5-methoxy-6-methylbenzimidazolyl adenosylcobamide biosynthesis from adenosylcobinamide-GDP in an organism or community that the file does not name
Subsystem of Andres (Talon-Jost/SynCom), a genome-scale metabolic model of an organism or community that the file does not name. It holds 6 reactions and 2 genes.

- Nicotinate ribonucleotide + Dimethylbenzimidazole ⇌ H+ + Niacin + alpha-Ribazole 5'-phosphate in the cytosol. Nicotinate-nucleotide:dimethylbenzimidazole phospho-D-ribosyltransferase (EC 2.4.2.21), encoded by gnl_DSMZ_unitig_0_quiver_consensus_5089269_5088217. KEGG R04148; MetaNetX MNXR101979.
- H2O + alpha-Ribazole 5'-phosphate → Phosphate + alpha-Ribazole in the cytosol. alpha-ribazole 5-phosphate phosphatase (EC 3.1.3.73), no gene assigned. KEGG R04594; MetaNetX MNXR104116.
- alpha-Ribazole + Adenosylcobinamide-GDP ⇌ H+ + GMP + Calomide in the cytosol. Adenosylcobalamin 5'-phosphate synthase (EC 2.7.8.26), encoded by gnl_DSMZ_unitig_0_quiver_consensus_5087640_5086972. KEGG R05223; MetaNetX MNXR95469.
- Nicotinate ribonucleotide + 5-hydroxybenzimidazole → H+ + Niacin + N1-(5-Phospho-alpha-D-ribosyl)-5-hydroxybenzimidazole in the cytosol. Nicotinate-nucleotide 5-hydroxybenzimidazole phosphoribosyltransferase (EC 2.4.2.21), encoded by gnl_DSMZ_unitig_0_quiver_consensus_5089269_5088217.
- Adenosylcobinamide-GDP + N1-(5-Phospho-alpha-D-ribosyl)-5-hydroxybenzimidazole → H+ + GMP + Coalpha-[alpha-(5-hydroxybenzimidazolyl)]-Cobeta-adenosylcobamide 5'-phosphate in the cytosol. adenosylcobinamide-GDP ribazoletransferase (EC 2.7.8.26), encoded by gnl_DSMZ_unitig_0_quiver_consensus_5087640_5086972.
- H2O + Coalpha-[alpha-(5-hydroxybenzimidazolyl)]-Cobeta-adenosylcobamide 5'-phosphate → Phosphate + Coalpha-[alpha-(5-hydroxybenzimidazolyl)]-Cobeta-adenosylcobamide in the cytosol. adenosylcobalamin/?-ribazole phosphatase (EC 3.1.3.73), no gene assigned.

Genes: gnl_DSMZ_unitig_0_quiver_consensus_5089269_5088217, gnl_DSMZ_unitig_0_quiver_consensus_5087640_5086972